Pentose phosphate pathway in Pseudomonas putida KT2440
Subsystem of Pseudomonas_putida_KT2440_SEED_model (Fxe/biomodels), a genome-scale metabolic model of Pseudomonas putida KT2440. It holds 18 reactions and 35 genes.
The model file names no subsystems; reactions are grouped by the subsystem or pathway that their identifiers have in BiGG, VMH, KEGG or MetaCyc, so a group may be only a fragment of its pathway.

1. ATP:D-ribose 5-phosphotransferase, EC 2.7.1.15
   ATP + D-Ribose <=> ADP + H+ + ribose-5-phosphate  (cytosol_0)
   Genes: NP_744606.1 or PP_2458

2. D ribose 5 phosphate aldose ketose isomerase, EC 5.3.1.6
   ribose-5-phosphate <=> D-Ribulose5-phosphate  (cytosol_0)
   Genes: PP_5150

3. D-Ribulose-5-phosphate 3-epimerase, EC 5.1.3.1
   D-Ribulose5-phosphate <=> D-Xylulose5-phosphate  (cytosol_0)
   Genes: PP_0415 or (NP_743938.1 or PP_0265 or PP_1782 or NP_742432.1)

4. Sedoheptulose 7 phosphate D glyceraldehyde 3 phosphate glycolaldehyde transferase, EC 2.2.1.1
   Glyceraldehyde3-phosphate + Sedoheptulose7-phosphate <=> ribose-5-phosphate + D-Xylulose5-phosphate  (cytosol_0)
   Genes: PP_4965 or PP_5367

5. ATP D ribose 5 phosphate diphosphotransferase, EC 2.7.6.1
   ATP + ribose-5-phosphate <=> AMP + H+ + PRPP  (cytosol_0)
   Genes: NP_742883.1 or PP_2744 or PP_0722

6. ATP R glycerate 2 phosphotransferase, EC 2.7.1.-, 2.7.1.165, 2.7.1.31
   ATP + Glycerate <=> ADP + H+ + 2-Phospho-D-glycerate  (cytosol_0)
   Genes: PP_5357

7. Deoxyribokinase, EC 2.7.1.15
   ADP + H+ + deoxyribose-5-phosphate <=> ATP + Thyminose  (cytosol_0)
   Genes: PP_2458 or NP_744606.1

8. D-glucose:ubiquinone oxidoreductase, EC 1.1.5.2
   D-Glucose + Q <=> Gluconolactone + QH2  (cytosol_0)
   Genes: NP_743602.1

9. D-Glucono-1,5-lactone lactonohydrolase, EC 3.1.1.17
   H2O + Gluconolactone => H+ + GLCN  (cytosol_0)
   Genes: PP_1170 or NP_743330.1

10. D gluconate hydro lyase 2 dehydro 3 deoxy D gluconate forming, EC 4.2.1.140, 4.2.1.39
   GLCN => H2O + 2-keto-3-deoxygluconate  (cytosol_0)
   Genes: NP_745737.1

11. D-Gluconate:(acceptor) 2-oxidoreductase, EC 1.1.99.3
   FAD + H+ + GLCN <=> 2-Dehydro-D-gluconate + FADH2  (cytosol_0)
   Genes: PP_3383 or PP_3384 or PP_3382

12. ATP:D-Gluconate 6-phosphotransferase, EC 2.7.1.12
   ATP + GLCN <=> ADP + H+ + 6-Phospho-D-gluconate  (cytosol_0)
   Genes: PP_3416 or PP_3416

13. 6 Phospho D gluconate hydro lyase2 dehydro 3 deoxy 6 phospho D gluconate forming, EC 4.2.1.12
   6-Phospho-D-gluconate => H2O + 2-Keto-3-deoxy-6-phosphogluconate  (cytosol_0)
   Genes: PP_1010 or NP_743171.1

14. 2 dehydro 3 deoxy D gluconate 6 phosphate D glyceraldehyde 3 phosphate lyase, EC 4.1.2.-, 4.1.2.14
   2-Keto-3-deoxy-6-phosphogluconate <=> Pyruvate + Glyceraldehyde3-phosphate  (cytosol_0)
   Genes: PP_1024 and PP_1024

15. sedoheptulose 7 phosphate D glyceraldehyde 3 phosphate glyceronetransferase, EC 2.2.1.2
   Glyceraldehyde3-phosphate + Sedoheptulose7-phosphate <=> D-fructose-6-phosphate + D-Erythrose4-phosphate  (cytosol_0)
   Genes: (NP_744317.1 or PP_2168) or (NP_745505.1 or NP_743318.1)

16. 6-Phospho-D-gluconate:NADP+ 2-oxidoreductase (decarboxylating), EC 1.1.1.351, 1.1.1.44
   NADP + 6-Phospho-D-gluconate => NADPH + CO2 + D-Ribulose5-phosphate  (cytosol_0)
   Genes: PP_4043

17. beta-D-Glucose-6-phosphate:NADP+ 1-oxoreductase, EC 1.1.1.49
   NADP + beta-D-Glucose 6-phosphate <=> NADPH + H+ + 6-phospho-D-glucono-1-5-lactone  (cytosol_0)
   Genes: PP_4042 or PP_5351 or PP_1022

18. 6-Phospho-D-glucono-1,5-lactone lactonohydrolase, EC 3.1.1.31
   H2O + 6-phospho-D-glucono-1-5-lactone => H+ + 6-Phospho-D-gluconate  (cytosol_0)
   Genes: PP_1023 or NP_743184.1

Genes: NP_745737.1, PP_1024, PP_5150, NP_744606.1, PP_2458, PP_1010, NP_743171.1, PP_0415, NP_743938.1, PP_0265, PP_1782, NP_742432.1, PP_5357, PP_1023, NP_743184.1, NP_744317.1, PP_2168, NP_745505.1, NP_743318.1, NP_742883.1, PP_2744, PP_0722, NP_743602.1, PP_4043, PP_3383, PP_3384, PP_3382, PP_4965, PP_5367, PP_3416, PP_4042, PP_5351, PP_1022, PP_1170, NP_743330.1